Inositol phosphate metabolism in The Consensus Genome-Scale Metabolic Model of Yeast (part 2 of 2)
Subsystem of yHMPu5000034710_Kluyveromyces_dobzhanskii (Yeast-Species-GEMs, models), a genome-scale metabolic model of The Consensus Genome-Scale Metabolic Model of Yeast. It holds 184 reactions and 18 genes.

99. PI 4-P phosphatase (1-18:0, 2-16:1), ER membrane, EC 3.1.3.-
   H2O + 1-phosphatidyl-1D-myo-inositol 4-phosphate (1-18:0, 2-16:1) -> phosphate + 1-phosphatidyl-1D-myo-inositol (1-18:0, 2-16:1)  (endoplasmic reticulum membrane)
   Genes: SAC1 [A0A0A8LAP6_9SACH]

100. PI 4-P phosphatase (1-18:1, 2-16:1), ER membrane, EC 3.1.3.-
   H2O + 1-phosphatidyl-1D-myo-inositol 4-phosphate (1-18:1, 2-16:1) -> phosphate + 1-phosphatidyl-1D-myo-inositol (1-18:1, 2-16:1)  (endoplasmic reticulum membrane)
   Genes: SAC1 [A0A0A8LAP6_9SACH]

101. PI 4-P phosphatase (1-16:0, 2-18:1), ER membrane, EC 3.1.3.-
   H2O + 1-phosphatidyl-1D-myo-inositol 4-phosphate (1-16:0, 2-18:1) -> phosphate + 1-phosphatidyl-1D-myo-inositol (1-16:0, 2-18:1)  (endoplasmic reticulum membrane)
   Genes: SAC1 [A0A0A8LAP6_9SACH]

102. PI 4-P phosphatase (1-16:1, 2-18:1), ER membrane, EC 3.1.3.-
   H2O + 1-phosphatidyl-1D-myo-inositol 4-phosphate (1-16:1, 2-18:1) -> phosphate + 1-phosphatidyl-1D-myo-inositol (1-16:1, 2-18:1)  (endoplasmic reticulum membrane)
   Genes: SAC1 [A0A0A8LAP6_9SACH]

103. PI 4-P phosphatase (1-18:0, 2-18:1), ER membrane, EC 3.1.3.-
   H2O + 1-phosphatidyl-1D-myo-inositol 4-phosphate (1-18:0, 2-18:1) -> phosphate + 1-phosphatidyl-1D-myo-inositol (1-18:0, 2-18:1)  (endoplasmic reticulum membrane)
   Genes: SAC1 [A0A0A8LAP6_9SACH]

104. PI 4-P phosphatase (1-18:1, 2-18:1), ER membrane, EC 3.1.3.-
   H2O + 1-phosphatidyl-1D-myo-inositol 4-phosphate (1-18:1, 2-18:1) -> phosphate + 1-phosphatidyl-1D-myo-inositol (1-18:1, 2-18:1)  (endoplasmic reticulum membrane)
   Genes: SAC1 [A0A0A8LAP6_9SACH]

105. PI 3,5-P2 phosphatase (1-16:0, 2-16:1), cell envelope, EC 3.1.3.-, 3.1.3.36
   H2O + 1-phosphatidyl-1D-myo-inositol 3,5-bisphosphate (1-16:0, 2-16:1) -> 1-phosphatidyl-1D-myo-inositol 3-phosphate (1-16:0, 2-16:1) + phosphate  (cell envelope)
   Genes: INP52 [A0A0A8L6Y7_9SACH] or INP53 [YOR109W]

106. PI 3-P phosphatase (1-16:0, 2-16:1), cell envelope, EC 3.1.3.-, 3.1.3.36
   H2O + 1-phosphatidyl-1D-myo-inositol 3-phosphate (1-16:0, 2-16:1) -> 1-phosphatidyl-1D-myo-inositol (1-16:0, 2-16:1) + phosphate  (cell envelope)
   Genes: INP52 [A0A0A8L6Y7_9SACH] or INP53 [YOR109W]

107. phosphatidylinositol 4-kinase (1-16:0, 2-16:1), cell envelope, EC 2.7.1.67
   ATP + 1-phosphatidyl-1D-myo-inositol (1-16:0, 2-16:1) -> H+ + ADP + 1-phosphatidyl-1D-myo-inositol 4-phosphate (1-16:0, 2-16:1)  (cell envelope)
   Genes: LSB6 [A0A0A8LCX4_9SACH] or STT4 [A0A0A8L2S1_9SACH]

108. PI 4-P 5-kinase (1-16:0, 2-16:1), cell envelope, EC 2.7.1.68
   ATP + 1-phosphatidyl-1D-myo-inositol 4-phosphate (1-16:0, 2-16:1) -> H+ + ADP + 1-phosphatidyl-1D-myo-inositol 4,5-bisphosphate (1-16:0, 2-16:1)  (cell envelope)
   Genes: MSS4 [A0A0A8L5N0_9SACH]

109. PI 4,5-P2 phosphatase (1-16:0, 2-16:1), cell envelope, EC 3.1.3.-, 3.1.3.36
   1-phosphatidyl-1D-myo-inositol 4,5-bisphosphate (1-16:0, 2-16:1) + H2O -> 1-phosphatidyl-1D-myo-inositol 4-phosphate (1-16:0, 2-16:1) + phosphate  (cell envelope)
   Genes: INP51 [YIL002C] or INP52 [A0A0A8L6Y7_9SACH] or INP53 [YOR109W]

110. PI 4-P phosphatase (1-16:0, 2-16:1), cell envelope, EC 3.1.3.-, 3.1.3.36
   1-phosphatidyl-1D-myo-inositol 4-phosphate (1-16:0, 2-16:1) + H2O -> 1-phosphatidyl-1D-myo-inositol (1-16:0, 2-16:1) + phosphate  (cell envelope)
   Genes: INP52 [A0A0A8L6Y7_9SACH] or INP53 [YOR109W]

111. PI 3,5-P2 phosphatase (1-16:1, 2-16:1), cell envelope, EC 3.1.3.-, 3.1.3.36
   H2O + 1-phosphatidyl-1D-myo-inositol 3,5-bisphosphate (1-16:1, 2-16:1) -> phosphate + 1-phosphatidyl-1D-myo-inositol 3-phosphate (1-16:1, 2-16:1)  (cell envelope)
   Genes: INP52 [A0A0A8L6Y7_9SACH] or INP53 [YOR109W]

112. PI 3-P phosphatase (1-16:1, 2-16:1), cell envelope, EC 3.1.3.-, 3.1.3.36
   H2O + 1-phosphatidyl-1D-myo-inositol 3-phosphate (1-16:1, 2-16:1) -> 1-phosphatidyl-1D-myo-inositol (1-16:1, 2-16:1) + phosphate  (cell envelope)
   Genes: INP52 [A0A0A8L6Y7_9SACH] or INP53 [YOR109W]

113. phosphatidylinositol 4-kinase (1-16:1, 2-16:1), cell envelope, EC 2.7.1.67
   ATP + 1-phosphatidyl-1D-myo-inositol (1-16:1, 2-16:1) -> H+ + ADP + 1-phosphatidyl-1D-myo-inositol 4-phosphate (1-16:1, 2-16:1)  (cell envelope)
   Genes: LSB6 [A0A0A8LCX4_9SACH] or STT4 [A0A0A8L2S1_9SACH]

114. PI 4-P 5-kinase (1-16:1, 2-16:1), cell envelope, EC 2.7.1.68
   ATP + 1-phosphatidyl-1D-myo-inositol 4-phosphate (1-16:1, 2-16:1) -> H+ + ADP + 1-phosphatidyl-1D-myo-inositol 4,5-bisphosphate (1-16:1, 2-16:1)  (cell envelope)
   Genes: MSS4 [A0A0A8L5N0_9SACH]

115. PI 4,5-P2 phosphatase (1-16:1, 2-16:1), cell envelope, EC 3.1.3.-, 3.1.3.36
   1-phosphatidyl-1D-myo-inositol 4,5-bisphosphate (1-16:1, 2-16:1) + H2O -> 1-phosphatidyl-1D-myo-inositol 4-phosphate (1-16:1, 2-16:1) + phosphate  (cell envelope)
   Genes: INP51 [YIL002C] or INP52 [A0A0A8L6Y7_9SACH] or INP53 [YOR109W]

116. PI 4-P phosphatase (1-16:1, 2-16:1), cell envelope, EC 3.1.3.-, 3.1.3.36
   1-phosphatidyl-1D-myo-inositol 4-phosphate (1-16:1, 2-16:1) + H2O -> 1-phosphatidyl-1D-myo-inositol (1-16:1, 2-16:1) + phosphate  (cell envelope)
   Genes: INP52 [A0A0A8L6Y7_9SACH] or INP53 [YOR109W]

117. PI 3,5-P2 phosphatase (1-18:0, 2-16:1), cell envelope, EC 3.1.3.-, 3.1.3.36
   H2O + 1-phosphatidyl-1D-myo-inositol 3,5-bisphosphate (1-18:0, 2-16:1) -> phosphate + 1-phosphatidyl-1D-myo-inositol 3-phosphate (1-18:0, 2-16:1)  (cell envelope)
   Genes: INP52 [A0A0A8L6Y7_9SACH] or INP53 [YOR109W]

118. PI 3-P phosphatase (1-18:0, 2-16:1), cell envelope, EC 3.1.3.-, 3.1.3.36
   H2O + 1-phosphatidyl-1D-myo-inositol 3-phosphate (1-18:0, 2-16:1) -> 1-phosphatidyl-1D-myo-inositol (1-18:0, 2-16:1) + phosphate  (cell envelope)
   Genes: INP52 [A0A0A8L6Y7_9SACH] or INP53 [YOR109W]

119. phosphatidylinositol 4-kinase (1-18:0, 2-16:1), cell envelope, EC 2.7.1.67
   ATP + 1-phosphatidyl-1D-myo-inositol (1-18:0, 2-16:1) -> H+ + ADP + 1-phosphatidyl-1D-myo-inositol 4-phosphate (1-18:0, 2-16:1)  (cell envelope)
   Genes: LSB6 [A0A0A8LCX4_9SACH] or STT4 [A0A0A8L2S1_9SACH]

120. PI 4-P 5-kinase (1-18:0, 2-16:1), cell envelope, EC 2.7.1.68
   ATP + 1-phosphatidyl-1D-myo-inositol 4-phosphate (1-18:0, 2-16:1) -> H+ + ADP + 1-phosphatidyl-1D-myo-inositol 4,5-bisphosphate (1-18:0, 2-16:1)  (cell envelope)
   Genes: MSS4 [A0A0A8L5N0_9SACH]

121. PI 4,5-P2 phosphatase (1-18:0, 2-16:1), cell envelope, EC 3.1.3.-, 3.1.3.36
   1-phosphatidyl-1D-myo-inositol 4,5-bisphosphate (1-18:0, 2-16:1) + H2O -> 1-phosphatidyl-1D-myo-inositol 4-phosphate (1-18:0, 2-16:1) + phosphate  (cell envelope)
   Genes: INP51 [YIL002C] or INP52 [A0A0A8L6Y7_9SACH] or INP53 [YOR109W]

122. PI 4-P phosphatase (1-18:0, 2-16:1), cell envelope, EC 3.1.3.-, 3.1.3.36
   1-phosphatidyl-1D-myo-inositol 4-phosphate (1-18:0, 2-16:1) + H2O -> 1-phosphatidyl-1D-myo-inositol (1-18:0, 2-16:1) + phosphate  (cell envelope)
   Genes: INP52 [A0A0A8L6Y7_9SACH] or INP53 [YOR109W]

123. PI 3,5-P2 phosphatase (1-18:1, 2-16:1), cell envelope, EC 3.1.3.-, 3.1.3.36
   H2O + 1-phosphatidyl-1D-myo-inositol 3,5-bisphosphate (1-18:1, 2-16:1) -> phosphate + 1-phosphatidyl-1D-myo-inositol 3-phosphate (1-18:1, 2-16:1)  (cell envelope)
   Genes: INP52 [A0A0A8L6Y7_9SACH] or INP53 [YOR109W]

124. PI 3-P phosphatase (1-18:1, 2-16:1), cell envelope, EC 3.1.3.-, 3.1.3.36
   H2O + 1-phosphatidyl-1D-myo-inositol 3-phosphate (1-18:1, 2-16:1) -> 1-phosphatidyl-1D-myo-inositol (1-18:1, 2-16:1) + phosphate  (cell envelope)
   Genes: INP52 [A0A0A8L6Y7_9SACH] or INP53 [YOR109W]

125. phosphatidylinositol 4-kinase (1-18:1, 2-16:1), cell envelope, EC 2.7.1.67
   ATP + 1-phosphatidyl-1D-myo-inositol (1-18:1, 2-16:1) -> H+ + ADP + 1-phosphatidyl-1D-myo-inositol 4-phosphate (1-18:1, 2-16:1)  (cell envelope)
   Genes: LSB6 [A0A0A8LCX4_9SACH] or STT4 [A0A0A8L2S1_9SACH]

126. PI 4-P 5-kinase (1-18:1, 2-16:1), cell envelope, EC 2.7.1.68
   ATP + 1-phosphatidyl-1D-myo-inositol 4-phosphate (1-18:1, 2-16:1) -> H+ + ADP + 1-phosphatidyl-1D-myo-inositol 4,5-bisphosphate (1-18:1, 2-16:1)  (cell envelope)
   Genes: MSS4 [A0A0A8L5N0_9SACH]

127. PI 4,5-P2 phosphatase (1-18:1, 2-16:1), cell envelope, EC 3.1.3.-, 3.1.3.36
   1-phosphatidyl-1D-myo-inositol 4,5-bisphosphate (1-18:1, 2-16:1) + H2O -> 1-phosphatidyl-1D-myo-inositol 4-phosphate (1-18:1, 2-16:1) + phosphate  (cell envelope)
   Genes: INP51 [YIL002C] or INP52 [A0A0A8L6Y7_9SACH] or INP53 [YOR109W]

128. PI 4-P phosphatase (1-18:1, 2-16:1), cell envelope, EC 3.1.3.-, 3.1.3.36
   1-phosphatidyl-1D-myo-inositol 4-phosphate (1-18:1, 2-16:1) + H2O -> 1-phosphatidyl-1D-myo-inositol (1-18:1, 2-16:1) + phosphate  (cell envelope)
   Genes: INP52 [A0A0A8L6Y7_9SACH] or INP53 [YOR109W]

129. PI 3,5-P2 phosphatase (1-16:0, 2-18:1), cell envelope, EC 3.1.3.-, 3.1.3.36
   H2O + 1-phosphatidyl-1D-myo-inositol 3,5-bisphosphate (1-16:0, 2-18:1) -> phosphate + 1-phosphatidyl-1D-myo-inositol 3-phosphate (1-16:0, 2-18:1)  (cell envelope)
   Genes: INP52 [A0A0A8L6Y7_9SACH] or INP53 [YOR109W]

130. PI 3-P phosphatase (1-16:0, 2-18:1), cell envelope, EC 3.1.3.-, 3.1.3.36
   H2O + 1-phosphatidyl-1D-myo-inositol 3-phosphate (1-16:0, 2-18:1) -> 1-phosphatidyl-1D-myo-inositol (1-16:0, 2-18:1) + phosphate  (cell envelope)
   Genes: INP52 [A0A0A8L6Y7_9SACH] or INP53 [YOR109W]

131. phosphatidylinositol 4-kinase (1-16:0, 2-18:1), cell envelope, EC 2.7.1.67
   ATP + 1-phosphatidyl-1D-myo-inositol (1-16:0, 2-18:1) -> H+ + ADP + 1-phosphatidyl-1D-myo-inositol 4-phosphate (1-16:0, 2-18:1)  (cell envelope)
   Genes: LSB6 [A0A0A8LCX4_9SACH] or STT4 [A0A0A8L2S1_9SACH]

132. PI 4-P 5-kinase (1-16:0, 2-18:1), cell envelope, EC 2.7.1.68
   ATP + 1-phosphatidyl-1D-myo-inositol 4-phosphate (1-16:0, 2-18:1) -> H+ + ADP + 1-phosphatidyl-1D-myo-inositol 4,5-bisphosphate (1-16:0, 2-18:1)  (cell envelope)
   Genes: MSS4 [A0A0A8L5N0_9SACH]

133. PI 4,5-P2 phosphatase (1-16:0, 2-18:1), cell envelope, EC 3.1.3.-, 3.1.3.36
   1-phosphatidyl-1D-myo-inositol 4,5-bisphosphate (1-16:0, 2-18:1) + H2O -> 1-phosphatidyl-1D-myo-inositol 4-phosphate (1-16:0, 2-18:1) + phosphate  (cell envelope)
   Genes: INP51 [YIL002C] or INP52 [A0A0A8L6Y7_9SACH] or INP53 [YOR109W]

134. PI 4-P phosphatase (1-16:0, 2-18:1), cell envelope, EC 3.1.3.-, 3.1.3.36
   1-phosphatidyl-1D-myo-inositol 4-phosphate (1-16:0, 2-18:1) + H2O -> 1-phosphatidyl-1D-myo-inositol (1-16:0, 2-18:1) + phosphate  (cell envelope)
   Genes: INP52 [A0A0A8L6Y7_9SACH] or INP53 [YOR109W]

135. PI 3,5-P2 phosphatase (1-16:1, 2-18:1), cell envelope, EC 3.1.3.-, 3.1.3.36
   H2O + 1-phosphatidyl-1D-myo-inositol 3,5-bisphosphate (1-16:1, 2-18:1) -> phosphate + 1-phosphatidyl-1D-myo-inositol 3-phosphate (1-16:1, 2-18:1)  (cell envelope)
   Genes: INP52 [A0A0A8L6Y7_9SACH] or INP53 [YOR109W]

136. PI 3-P phosphatase (1-16:1, 2-18:1), cell envelope, EC 3.1.3.-, 3.1.3.36
   H2O + 1-phosphatidyl-1D-myo-inositol 3-phosphate (1-16:1, 2-18:1) -> 1-phosphatidyl-1D-myo-inositol (1-16:1, 2-18:1) + phosphate  (cell envelope)
   Genes: INP52 [A0A0A8L6Y7_9SACH] or INP53 [YOR109W]

137. phosphatidylinositol 4-kinase (1-16:1, 2-18:1), cell envelope, EC 2.7.1.67
   ATP + 1-phosphatidyl-1D-myo-inositol (1-16:1, 2-18:1) -> H+ + ADP + 1-phosphatidyl-1D-myo-inositol 4-phosphate (1-16:1, 2-18:1)  (cell envelope)
   Genes: LSB6 [A0A0A8LCX4_9SACH] or STT4 [A0A0A8L2S1_9SACH]

138. PI 4-P 5-kinase (1-16:1, 2-18:1), cell envelope, EC 2.7.1.68
   ATP + 1-phosphatidyl-1D-myo-inositol 4-phosphate (1-16:1, 2-18:1) -> H+ + ADP + 1-phosphatidyl-1D-myo-inositol 4,5-bisphosphate (1-16:1, 2-18:1)  (cell envelope)
   Genes: MSS4 [A0A0A8L5N0_9SACH]

139. PI 4,5-P2 phosphatase (1-16:1, 2-18:1), cell envelope, EC 3.1.3.-, 3.1.3.36
   1-phosphatidyl-1D-myo-inositol 4,5-bisphosphate (1-16:1, 2-18:1) + H2O -> 1-phosphatidyl-1D-myo-inositol 4-phosphate (1-16:1, 2-18:1) + phosphate  (cell envelope)
   Genes: INP51 [YIL002C] or INP52 [A0A0A8L6Y7_9SACH] or INP53 [YOR109W]

140. PI 4-P phosphatase (1-16:1, 2-18:1), cell envelope, EC 3.1.3.-, 3.1.3.36
   1-phosphatidyl-1D-myo-inositol 4-phosphate (1-16:1, 2-18:1) + H2O -> 1-phosphatidyl-1D-myo-inositol (1-16:1, 2-18:1) + phosphate  (cell envelope)
   Genes: INP52 [A0A0A8L6Y7_9SACH] or INP53 [YOR109W]

141. PI 3,5-P2 phosphatase (1-18:0, 2-18:1), cell envelope, EC 3.1.3.-, 3.1.3.36
   H2O + 1-phosphatidyl-1D-myo-inositol 3,5-bisphosphate (1-18:0, 2-18:1) -> phosphate + 1-phosphatidyl-1D-myo-inositol 3-phosphate (1-18:0, 2-18:1)  (cell envelope)
   Genes: INP52 [A0A0A8L6Y7_9SACH] or INP53 [YOR109W]

142. PI 3-P phosphatase (1-18:0, 2-18:1), cell envelope, EC 3.1.3.-, 3.1.3.36
   H2O + 1-phosphatidyl-1D-myo-inositol 3-phosphate (1-18:0, 2-18:1) -> 1-phosphatidyl-1D-myo-inositol (1-18:0, 2-18:1) + phosphate  (cell envelope)
   Genes: INP52 [A0A0A8L6Y7_9SACH] or INP53 [YOR109W]

143. phosphatidylinositol 4-kinase (1-18:0, 2-18:1), cell envelope, EC 2.7.1.67
   ATP + 1-phosphatidyl-1D-myo-inositol (1-18:0, 2-18:1) -> H+ + ADP + 1-phosphatidyl-1D-myo-inositol 4-phosphate (1-18:0, 2-18:1)  (cell envelope)
   Genes: LSB6 [A0A0A8LCX4_9SACH] or STT4 [A0A0A8L2S1_9SACH]

144. PI 4-P 5-kinase (1-18:0, 2-18:1), cell envelope, EC 2.7.1.68
   ATP + 1-phosphatidyl-1D-myo-inositol 4-phosphate (1-18:0, 2-18:1) -> H+ + ADP + 1-phosphatidyl-1D-myo-inositol 4,5-bisphosphate (1-18:0, 2-18:1)  (cell envelope)
   Genes: MSS4 [A0A0A8L5N0_9SACH]

145. PI 4,5-P2 phosphatase (1-18:0, 2-18:1), cell envelope, EC 3.1.3.-, 3.1.3.36
   1-phosphatidyl-1D-myo-inositol 4,5-bisphosphate (1-18:0, 2-18:1) + H2O -> 1-phosphatidyl-1D-myo-inositol 4-phosphate (1-18:0, 2-18:1) + phosphate  (cell envelope)
   Genes: INP51 [YIL002C] or INP52 [A0A0A8L6Y7_9SACH] or INP53 [YOR109W]

146. PI 4-P phosphatase (1-18:0, 2-18:1), cell envelope, EC 3.1.3.-, 3.1.3.36
   1-phosphatidyl-1D-myo-inositol 4-phosphate (1-18:0, 2-18:1) + H2O -> 1-phosphatidyl-1D-myo-inositol (1-18:0, 2-18:1) + phosphate  (cell envelope)
   Genes: INP52 [A0A0A8L6Y7_9SACH] or INP53 [YOR109W]

147. PI 3,5-P2 phosphatase (1-18:1, 2-18:1), cell envelope, EC 3.1.3.-, 3.1.3.36
   H2O + 1-phosphatidyl-1D-myo-inositol 3,5-bisphosphate (1-18:1, 2-18:1) -> phosphate + 1-phosphatidyl-1D-myo-inositol 3-phosphate (1-18:1, 2-18:1)  (cell envelope)
   Genes: INP52 [A0A0A8L6Y7_9SACH] or INP53 [YOR109W]

148. PI 3-P phosphatase (1-18:1, 2-18:1), cell envelope, EC 3.1.3.-, 3.1.3.36
   H2O + 1-phosphatidyl-1D-myo-inositol 3-phosphate (1-18:1, 2-18:1) -> 1-phosphatidyl-1D-myo-inositol (1-18:1, 2-18:1) + phosphate  (cell envelope)
   Genes: INP52 [A0A0A8L6Y7_9SACH] or INP53 [YOR109W]

149. phosphatidylinositol 4-kinase (1-18:1, 2-18:1), cell envelope, EC 2.7.1.67
   ATP + 1-phosphatidyl-1D-myo-inositol (1-18:1, 2-18:1) -> H+ + ADP + 1-phosphatidyl-1D-myo-inositol 4-phosphate (1-18:1, 2-18:1)  (cell envelope)
   Genes: LSB6 [A0A0A8LCX4_9SACH] or STT4 [A0A0A8L2S1_9SACH]

150. PI 4-P 5-kinase (1-18:1, 2-18:1), cell envelope, EC 2.7.1.68
   ATP + 1-phosphatidyl-1D-myo-inositol 4-phosphate (1-18:1, 2-18:1) -> H+ + ADP + 1-phosphatidyl-1D-myo-inositol 4,5-bisphosphate (1-18:1, 2-18:1)  (cell envelope)
   Genes: MSS4 [A0A0A8L5N0_9SACH]

151. PI 4,5-P2 phosphatase (1-18:1, 2-18:1), cell envelope, EC 3.1.3.-, 3.1.3.36
   1-phosphatidyl-1D-myo-inositol 4,5-bisphosphate (1-18:1, 2-18:1) + H2O -> 1-phosphatidyl-1D-myo-inositol 4-phosphate (1-18:1, 2-18:1) + phosphate  (cell envelope)
   Genes: INP51 [YIL002C] or INP52 [A0A0A8L6Y7_9SACH] or INP53 [YOR109W]

152. PI 4-P phosphatase (1-18:1, 2-18:1), cell envelope, EC 3.1.3.-, 3.1.3.36
   1-phosphatidyl-1D-myo-inositol 4-phosphate (1-18:1, 2-18:1) + H2O -> 1-phosphatidyl-1D-myo-inositol (1-18:1, 2-18:1) + phosphate  (cell envelope)
   Genes: INP52 [A0A0A8L6Y7_9SACH] or INP53 [YOR109W]

153. PI 3,5-P2 phosphatase (1-16:0, 2-16:1), cytoplasm, EC 3.1.3.-, 3.1.3.36
   H2O + 1-phosphatidyl-1D-myo-inositol 3,5-bisphosphate (1-16:0, 2-16:1) -> phosphate + 1-phosphatidyl-1D-myo-inositol 3-phosphate (1-16:0, 2-16:1)  (cytoplasm)
   Genes: INP52 [A0A0A8L6Y7_9SACH] or INP53 [YOR109W]

154. PI 3-P phosphatase (1-16:0, 2-16:1), cytoplasm, EC 3.1.3.-, 3.1.3.36, 3.1.3.64
   H2O + 1-phosphatidyl-1D-myo-inositol 3-phosphate (1-16:0, 2-16:1) -> phosphate + 1-phosphatidyl-1D-myo-inositol (1-16:0, 2-16:1)  (cytoplasm)
   Genes: YMR1 [A0A0A8L8B0_9SACH] or INP52 [A0A0A8L6Y7_9SACH] or INP53 [YOR109W]

155. PI 3,5-P2 phosphatase (1-16:1, 2-16:1), cytoplasm, EC 3.1.3.-, 3.1.3.36
   H2O + 1-phosphatidyl-1D-myo-inositol 3,5-bisphosphate (1-16:1, 2-16:1) -> phosphate + 1-phosphatidyl-1D-myo-inositol 3-phosphate (1-16:1, 2-16:1)  (cytoplasm)
   Genes: INP52 [A0A0A8L6Y7_9SACH] or INP53 [YOR109W]

156. PI 3-P phosphatase (1-16:1, 2-16:1), cytoplasm, EC 3.1.3.-, 3.1.3.36, 3.1.3.64
   H2O + 1-phosphatidyl-1D-myo-inositol 3-phosphate (1-16:1, 2-16:1) -> phosphate + 1-phosphatidyl-1D-myo-inositol (1-16:1, 2-16:1)  (cytoplasm)
   Genes: YMR1 [A0A0A8L8B0_9SACH] or INP52 [A0A0A8L6Y7_9SACH] or INP53 [YOR109W]

157. PI 3,5-P2 phosphatase (1-18:0, 2-16:1), cytoplasm, EC 3.1.3.-, 3.1.3.36
   H2O + 1-phosphatidyl-1D-myo-inositol 3,5-bisphosphate (1-18:0, 2-16:1) -> phosphate + 1-phosphatidyl-1D-myo-inositol 3-phosphate (1-18:0, 2-16:1)  (cytoplasm)
   Genes: INP52 [A0A0A8L6Y7_9SACH] or INP53 [YOR109W]

158. PI 3-P phosphatase (1-18:0, 2-16:1), cytoplasm, EC 3.1.3.-, 3.1.3.36, 3.1.3.64
   H2O + 1-phosphatidyl-1D-myo-inositol 3-phosphate (1-18:0, 2-16:1) -> phosphate + 1-phosphatidyl-1D-myo-inositol (1-18:0, 2-16:1)  (cytoplasm)
   Genes: YMR1 [A0A0A8L8B0_9SACH] or INP52 [A0A0A8L6Y7_9SACH] or INP53 [YOR109W]

159. PI 3,5-P2 phosphatase (1-18:1, 2-16:1), cytoplasm, EC 3.1.3.-, 3.1.3.36
   H2O + 1-phosphatidyl-1D-myo-inositol 3,5-bisphosphate (1-18:1, 2-16:1) -> phosphate + 1-phosphatidyl-1D-myo-inositol 3-phosphate (1-18:1, 2-16:1)  (cytoplasm)
   Genes: INP52 [A0A0A8L6Y7_9SACH] or INP53 [YOR109W]

160. PI 3-P phosphatase (1-18:1, 2-16:1), cytoplasm, EC 3.1.3.-, 3.1.3.36, 3.1.3.64
   H2O + 1-phosphatidyl-1D-myo-inositol 3-phosphate (1-18:1, 2-16:1) -> phosphate + 1-phosphatidyl-1D-myo-inositol (1-18:1, 2-16:1)  (cytoplasm)
   Genes: YMR1 [A0A0A8L8B0_9SACH] or INP52 [A0A0A8L6Y7_9SACH] or INP53 [YOR109W]

161. PI 3,5-P2 phosphatase (1-16:0, 2-18:1), cytoplasm, EC 3.1.3.-, 3.1.3.36
   H2O + 1-phosphatidyl-1D-myo-inositol 3,5-bisphosphate (1-16:0, 2-18:1) -> phosphate + 1-phosphatidyl-1D-myo-inositol 3-phosphate (1-16:0, 2-18:1)  (cytoplasm)
   Genes: INP52 [A0A0A8L6Y7_9SACH] or INP53 [YOR109W]

162. PI 3-P phosphatase (1-16:0, 2-18:1), cytoplasm, EC 3.1.3.-, 3.1.3.36, 3.1.3.64
   H2O + 1-phosphatidyl-1D-myo-inositol 3-phosphate (1-16:0, 2-18:1) -> phosphate + 1-phosphatidyl-1D-myo-inositol (1-16:0, 2-18:1)  (cytoplasm)
   Genes: YMR1 [A0A0A8L8B0_9SACH] or INP52 [A0A0A8L6Y7_9SACH] or INP53 [YOR109W]

163. PI 3,5-P2 phosphatase (1-16:1, 2-18:1), cytoplasm, EC 3.1.3.-, 3.1.3.36
   H2O + 1-phosphatidyl-1D-myo-inositol 3,5-bisphosphate (1-16:1, 2-18:1) -> phosphate + 1-phosphatidyl-1D-myo-inositol 3-phosphate (1-16:1, 2-18:1)  (cytoplasm)
   Genes: INP52 [A0A0A8L6Y7_9SACH] or INP53 [YOR109W]

164. PI 3-P phosphatase (1-16:1, 2-18:1), cytoplasm, EC 3.1.3.-, 3.1.3.36, 3.1.3.64
   H2O + 1-phosphatidyl-1D-myo-inositol 3-phosphate (1-16:1, 2-18:1) -> phosphate + 1-phosphatidyl-1D-myo-inositol (1-16:1, 2-18:1)  (cytoplasm)
   Genes: YMR1 [A0A0A8L8B0_9SACH] or INP52 [A0A0A8L6Y7_9SACH] or INP53 [YOR109W]

165. PI 3,5-P2 phosphatase (1-18:0, 2-18:1), cytoplasm, EC 3.1.3.-, 3.1.3.36
   H2O + 1-phosphatidyl-1D-myo-inositol 3,5-bisphosphate (1-18:0, 2-18:1) -> phosphate + 1-phosphatidyl-1D-myo-inositol 3-phosphate (1-18:0, 2-18:1)  (cytoplasm)
   Genes: INP52 [A0A0A8L6Y7_9SACH] or INP53 [YOR109W]

166. PI 3-P phosphatase (1-18:0, 2-18:1), cytoplasm, EC 3.1.3.-, 3.1.3.36, 3.1.3.64
   H2O + 1-phosphatidyl-1D-myo-inositol 3-phosphate (1-18:0, 2-18:1) -> phosphate + 1-phosphatidyl-1D-myo-inositol (1-18:0, 2-18:1)  (cytoplasm)
   Genes: YMR1 [A0A0A8L8B0_9SACH] or INP52 [A0A0A8L6Y7_9SACH] or INP53 [YOR109W]

167. PI 3,5-P2 phosphatase (1-18:1, 2-18:1), cytoplasm, EC 3.1.3.-, 3.1.3.36
   H2O + 1-phosphatidyl-1D-myo-inositol 3,5-bisphosphate (1-18:1, 2-18:1) -> phosphate + 1-phosphatidyl-1D-myo-inositol 3-phosphate (1-18:1, 2-18:1)  (cytoplasm)
   Genes: INP52 [A0A0A8L6Y7_9SACH] or INP53 [YOR109W]

168. PI 3-P phosphatase (1-18:1, 2-18:1), cytoplasm, EC 3.1.3.-, 3.1.3.36, 3.1.3.64
   H2O + 1-phosphatidyl-1D-myo-inositol 3-phosphate (1-18:1, 2-18:1) -> phosphate + 1-phosphatidyl-1D-myo-inositol (1-18:1, 2-18:1)  (cytoplasm)
   Genes: YMR1 [A0A0A8L8B0_9SACH] or INP52 [A0A0A8L6Y7_9SACH] or INP53 [YOR109W]

169. PI 4,5-P2 phosphatase (1-16:0, 2-16:1), cytoplasm, EC 3.1.3.-, 3.1.3.36
   H2O + 1-phosphatidyl-1D-myo-inositol 4,5-bisphosphate (1-16:0, 2-16:1) -> phosphate + 1-phosphatidyl-1D-myo-inositol 4-phosphate (1-16:0, 2-16:1)  (cytoplasm)
   Genes: INP51 [YIL002C] or INP52 [A0A0A8L6Y7_9SACH] or INP53 [YOR109W]

170. PI 4-P phosphatase (1-16:0, 2-16:1), cytoplasm, EC 3.1.3.-, 3.1.3.36
   H2O + 1-phosphatidyl-1D-myo-inositol 4-phosphate (1-16:0, 2-16:1) -> phosphate + 1-phosphatidyl-1D-myo-inositol (1-16:0, 2-16:1)  (cytoplasm)
   Genes: INP52 [A0A0A8L6Y7_9SACH] or INP53 [YOR109W]

171. PI 4,5-P2 phosphatase (1-16:1, 2-16:1), cytoplasm, EC 3.1.3.-, 3.1.3.36
   H2O + 1-phosphatidyl-1D-myo-inositol 4,5-bisphosphate (1-16:1, 2-16:1) -> phosphate + 1-phosphatidyl-1D-myo-inositol 4-phosphate (1-16:1, 2-16:1)  (cytoplasm)
   Genes: INP51 [YIL002C] or INP52 [A0A0A8L6Y7_9SACH] or INP53 [YOR109W]

172. PI 4-P phosphatase (1-16:1, 2-16:1), cytoplasm, EC 3.1.3.-, 3.1.3.36
   H2O + 1-phosphatidyl-1D-myo-inositol 4-phosphate (1-16:1, 2-16:1) -> phosphate + 1-phosphatidyl-1D-myo-inositol (1-16:1, 2-16:1)  (cytoplasm)
   Genes: INP52 [A0A0A8L6Y7_9SACH] or INP53 [YOR109W]

173. PI 4,5-P2 phosphatase (1-18:0, 2-16:1), cytoplasm, EC 3.1.3.-, 3.1.3.36
   H2O + 1-phosphatidyl-1D-myo-inositol 4,5-bisphosphate (1-18:0, 2-16:1) -> phosphate + 1-phosphatidyl-1D-myo-inositol 4-phosphate (1-18:0, 2-16:1)  (cytoplasm)
   Genes: INP51 [YIL002C] or INP52 [A0A0A8L6Y7_9SACH] or INP53 [YOR109W]

174. PI 4-P phosphatase (1-18:0, 2-16:1), cytoplasm, EC 3.1.3.-, 3.1.3.36
   H2O + 1-phosphatidyl-1D-myo-inositol 4-phosphate (1-18:0, 2-16:1) -> phosphate + 1-phosphatidyl-1D-myo-inositol (1-18:0, 2-16:1)  (cytoplasm)
   Genes: INP52 [A0A0A8L6Y7_9SACH] or INP53 [YOR109W]

175. PI 4,5-P2 phosphatase (1-18:1, 2-16:1), cytoplasm, EC 3.1.3.-, 3.1.3.36
   H2O + 1-phosphatidyl-1D-myo-inositol 4,5-bisphosphate (1-18:1, 2-16:1) -> phosphate + 1-phosphatidyl-1D-myo-inositol 4-phosphate (1-18:1, 2-16:1)  (cytoplasm)
   Genes: INP51 [YIL002C] or INP52 [A0A0A8L6Y7_9SACH] or INP53 [YOR109W]

176. PI 4-P phosphatase (1-18:1, 2-16:1), cytoplasm, EC 3.1.3.-, 3.1.3.36
   H2O + 1-phosphatidyl-1D-myo-inositol 4-phosphate (1-18:1, 2-16:1) -> phosphate + 1-phosphatidyl-1D-myo-inositol (1-18:1, 2-16:1)  (cytoplasm)
   Genes: INP52 [A0A0A8L6Y7_9SACH] or INP53 [YOR109W]

177. PI 4,5-P2 phosphatase (1-16:0, 2-18:1), cytoplasm, EC 3.1.3.-, 3.1.3.36
   H2O + 1-phosphatidyl-1D-myo-inositol 4,5-bisphosphate (1-16:0, 2-18:1) -> phosphate + 1-phosphatidyl-1D-myo-inositol 4-phosphate (1-16:0, 2-18:1)  (cytoplasm)
   Genes: INP51 [YIL002C] or INP52 [A0A0A8L6Y7_9SACH] or INP53 [YOR109W]

178. PI 4-P phosphatase (1-16:0, 2-18:1), cytoplasm, EC 3.1.3.-, 3.1.3.36
   H2O + 1-phosphatidyl-1D-myo-inositol 4-phosphate (1-16:0, 2-18:1) -> phosphate + 1-phosphatidyl-1D-myo-inositol (1-16:0, 2-18:1)  (cytoplasm)
   Genes: INP52 [A0A0A8L6Y7_9SACH] or INP53 [YOR109W]

179. PI 4,5-P2 phosphatase (1-16:1, 2-18:1), cytoplasm, EC 3.1.3.-, 3.1.3.36
   H2O + 1-phosphatidyl-1D-myo-inositol 4,5-bisphosphate (1-16:1, 2-18:1) -> phosphate + 1-phosphatidyl-1D-myo-inositol 4-phosphate (1-16:1, 2-18:1)  (cytoplasm)
   Genes: INP51 [YIL002C] or INP52 [A0A0A8L6Y7_9SACH] or INP53 [YOR109W]

180. PI 4-P phosphatase (1-16:1, 2-18:1), cytoplasm, EC 3.1.3.-, 3.1.3.36
   H2O + 1-phosphatidyl-1D-myo-inositol 4-phosphate (1-16:1, 2-18:1) -> phosphate + 1-phosphatidyl-1D-myo-inositol (1-16:1, 2-18:1)  (cytoplasm)
   Genes: INP52 [A0A0A8L6Y7_9SACH] or INP53 [YOR109W]

181. PI 4,5-P2 phosphatase (1-18:0, 2-18:1), cytoplasm, EC 3.1.3.-, 3.1.3.36
   H2O + 1-phosphatidyl-1D-myo-inositol 4,5-bisphosphate (1-18:0, 2-18:1) -> phosphate + 1-phosphatidyl-1D-myo-inositol 4-phosphate (1-18:0, 2-18:1)  (cytoplasm)
   Genes: INP51 [YIL002C] or INP52 [A0A0A8L6Y7_9SACH] or INP53 [YOR109W]

182. PI 4-P phosphatase (1-18:0, 2-18:1), cytoplasm, EC 3.1.3.-, 3.1.3.36
   H2O + 1-phosphatidyl-1D-myo-inositol 4-phosphate (1-18:0, 2-18:1) -> phosphate + 1-phosphatidyl-1D-myo-inositol (1-18:0, 2-18:1)  (cytoplasm)
   Genes: INP52 [A0A0A8L6Y7_9SACH] or INP53 [YOR109W]

183. PI 4,5-P2 phosphatase (1-18:1, 2-18:1), cytoplasm, EC 3.1.3.-, 3.1.3.36
   H2O + 1-phosphatidyl-1D-myo-inositol 4,5-bisphosphate (1-18:1, 2-18:1) -> phosphate + 1-phosphatidyl-1D-myo-inositol 4-phosphate (1-18:1, 2-18:1)  (cytoplasm)
   Genes: INP51 [YIL002C] or INP52 [A0A0A8L6Y7_9SACH] or INP53 [YOR109W]

184. PI 4-P phosphatase (1-18:1, 2-18:1), cytoplasm, EC 3.1.3.-, 3.1.3.36
   H2O + 1-phosphatidyl-1D-myo-inositol 4-phosphate (1-18:1, 2-18:1) -> phosphate + 1-phosphatidyl-1D-myo-inositol (1-18:1, 2-18:1)  (cytoplasm)
   Genes: INP52 [A0A0A8L6Y7_9SACH] or INP53 [YOR109W]